Cardiolipin Biosynthesis CL(18:1(9Z)/20:4(5Z,8Z,11Z,14Z)/22:6(4Z,7Z,10Z,13Z,16Z,19Z)/18:4(6Z,9Z,12Z,15Z)) (SMP0215709, PW217402)

Organism: Homo sapiens
Category: Metabolite Pathway / Metabolic

Summary
Cardiolipin (CL) is an important component of the inner mitochondrial membrane where it constitutes about 20% of the total lipid composition. It is essential for the optimal function of numerous enzymes that are involved in mitochondrial energy metabolism (Wikipedia). Cardiolipin biosynthesis occurs mainly in the mitochondria, but there also exists an alternative synthesis route for CDP-diacylglycerol that takes place in the endoplasmic reticulum. This second route may supplement this pathway. All membrane-localized enzymes are coloured dark green in the image. First, dihydroxyacetone phosphate (or glycerone phosphate) from glycolysis is used by the cytosolic enzyme glycerol-3-phosphate dehydrogenase [NAD(+)] to synthesize sn-glycerol 3-phosphate. Second, the mitochondrial outer membrane enzyme glycerol-3-phosphate acyltransferase esterifies an acyl-group to the sn-1 position of sn-glycerol 3-phosphate to form 1-acyl-sn-glycerol 3-phosphate (lysophosphatidic acid or LPA). Third, the enzyme 1-acyl-sn-glycerol-3-phosphate acyltransferase converts LPA into phosphatidic acid (PA or 1,2-diacyl-sn-glycerol 3-phosphate) by esterifying an acyl-group to the sn-2 position of the glycerol backbone. PA is then transferred to the inner mitochondrial membrane to continue cardiolipin synthesis. Fourth, magnesium-dependent phosphatidate cytidylyltransferase catalyzes the conversion of PA into CDP-diacylglycerol. Fifth, CDP-diacylglycerol--glycerol-3-phosphate 3-phosphatidyltransferase synthesizes phosphatidylglycerophosphate (PGP). Sixth, phosphatidylglycerophosphatase and protein-tyrosine phosphatase dephosphorylates PGP to form phosphatidylglycerol (PG). Last, cardiolipin synthase catalyzes the synthesis of cardiolipin by transferring a phosphatidyl group from a second CDP-diacylglycerol to PG. It requires a divalent metal cation cofactor.

Proteins
Glycerol-3-phosphate dehydrogenase [NAD(+)], cytoplasmic (GPD1, P21695); 1-Acyl-sn-glycerol-3-phosphate acyltransferase epsilon (AGPAT5, Q9NUQ2); Phosphatidate cytidylyltransferase 2 (CDS2, O95674); CDP-diacylglycerol--glycerol-3-phosphate 3-phosphatidyltransferase, mitochondrial (PGS1, Q32NB8); Phosphatidylglycerophosphatase and protein-tyrosine phosphatase 1 (PTPMT1, Q8WUK0); Cardiolipin synthase (CRLS1, Q9UJA2); Glycerol-3-phosphate acyltransferase

Genes in the diagram
GPAM

Metabolites
Arachidonyl-CoA; CDP-DG(18:1(9Z)/20:4(5Z,8Z,11Z,14Z)); Coenzyme A; Cytidine monophosphate; Cytidine triphosphate; Dihydroxyacetone phosphate; Glycerol 3-phosphate; Hydrogen Ion; LysoPA(18:1(9Z)/0:0); NAD; NADH; Oleoyl-CoA; PA(18:1(9Z)/20:4(5Z,8Z,11Z,14Z)); PG(16:0/16:0); PGP(18:1(9Z)/20:4(5Z,8Z,11Z,14Z)); Phosphate; Pyrophosphate; Water

Reactions among these elements
1. Dihydroxyacetone phosphate + NADH => Glycerol 3-phosphate + NAD; catalyst: Glycerol-3-phosphate dehydrogenase [NAD(+)], cytoplasmic (GPD1)
2. Oleoyl-CoA + Glycerol 3-phosphate => Coenzyme A + LysoPA(18:1(9Z)/0:0); catalyst: Glycerol-3-phosphate acyltransferase (GPAM), glycerol-3-phosphate acyltransferase
3. LysoPA(18:1(9Z)/0:0) + Arachidonyl-CoA => PA(18:1(9Z)/20:4(5Z,8Z,11Z,14Z)) + Coenzyme A; catalyst: 1-Acyl-sn-glycerol-3-phosphate acyltransferase epsilon (AGPAT5)
4. Cytidine triphosphate + PA(18:1(9Z)/20:4(5Z,8Z,11Z,14Z)) => Pyrophosphate + CDP-DG(18:1(9Z)/20:4(5Z,8Z,11Z,14Z)); catalyst: Phosphatidate cytidylyltransferase 2 (CDS2)
5. CDP-DG(18:1(9Z)/20:4(5Z,8Z,11Z,14Z)) + Glycerol 3-phosphate => PGP(18:1(9Z)/20:4(5Z,8Z,11Z,14Z)) + Cytidine monophosphate; catalyst: CDP-diacylglycerol--glycerol-3-phosphate 3-phosphatidyltransferase, mitochondrial (PGS1)

References
PMID 16678169, PMID 21173190, PMID 22409430, PMID 16460752, PMID 24549054, PMID 7772607, PMID 14702039, PMID 17974005